1950488.0 (lanl/friendlyNets): Riboflavin metabolism
Organism: Bacteroidales bacterium UBA3543
10 reactions and 5 genes.
The model file names no subsystems; reactions are grouped by the subsystem or pathway that their identifiers have in BiGG, VMH, KEGG or MetaCyc, so a group may be only a fragment of its pathway.

- D-Ribulose5-phosphate → Formate + 3-4-dihydroxy-2-butanone4-phosphate + H+ in the cytosol. D-ribulose 5-phosphate formate-lyase (L-3,4-dihydroxybutan-2-one 4-phosphate-forming) (EC 4.1.99.12), encoded by MDA3822822.1.
- 4--1-D-Ribitylamino-5-aminouracil + 3-4-dihydroxy-2-butanone4-phosphate → 6-7-Dimethyl-8--1-D-ribityllumazine + 2 H2O + Phosphate + H+ in the cytosol. 5-amino-6-(D-ribitylamino)uracil butanedionetransferase (EC 2.5.1.78), encoded by MDA3821635.1.
- H+ + 2 6-7-Dimethyl-8--1-D-ribityllumazine → Riboflavin + 4--1-D-Ribitylamino-5-aminouracil in the cytosol. 6,7-Dimethyl-8-(1-D-ribityl)lumazine:6,7-dimethyl-8-(1-D-ribityl)lumazine 2,3-butanediyltransferase (EC 2.5.1.9), encoded by MDA3821530.1.
- Riboflavin + ATP → FMN + ADP + H+ in the cytosol. ATP:riboflavin 5'-phosphotransferase (EC 2.7.1.26), encoded by MDA3823394.1.
- ATP + FMN → PPi + FAD in the cytosol. ATP:FMN adenylyltransferase (EC 2.7.7.2), encoded by MDA3823394.1.
- 3 H2O + GTP → 2,5-Diamino-6-(5'-phosphoribosylamino)-4-pyrimidineone + PPi + Formate + 3 H+ in the cytosol. GTP 7,8-8,9-dihydrolase (diphosphate-forming) (EC 3.5.4.25), encoded by MDA3822822.1.
- H2O + H+ + 2,5-Diamino-6-(5'-phosphoribosylamino)-4-pyrimidineone → 5-Amino-6--5-phosphoribosylaminouracil + NH3 in the cytosol. 2,5-Diamino-6-hydroxy-4-(5-phosphoribosylamino)-pyrimidine 2-aminohydrolase (EC 3.5.4.26), encoded by MDA3821967.1.
- 5-Amino-6--5-phosphoribitylaminouracil + NADP ⇌ NADPH + H+ + 5-Amino-6--5-phosphoribosylaminouracil in the cytosol. 5-amino-6-(5-phosphoribitylamino)uracil:NADP+ 1'-oxidoreductase (EC 1.1.1.193), encoded by MDA3821967.1.
- NADH + H+ + 2,5-Diamino-6-(5'-phosphoribosylamino)-4-pyrimidineone → NAD + 2,5-diamino-6-ribitylamino-4(3H)-pyrimidinone 5'-phosphate in the cytosol. 2,5-diamino-6-(5-phospho-D-ribitylamino)pyrimidin-4(3H)-one:NAD+ 1'-oxidoreductase (EC 1.1.1.302), no gene assigned.
- 2,5-diamino-6-ribitylamino-4(3H)-pyrimidinone 5'-phosphate + H2O + H+ → NH3 + 5-Amino-6--5-phosphoribitylaminouracil in the cytosol. 2,5-diamino-6-ribitylamino-4(3H)-pyrimidinone 5'-phosphate deaminase (EC 3.5.4.-), encoded by MDA3821967.1.

Genes: MDA3822822.1, MDA3823394.1, MDA3821635.1, MDA3821530.1, MDA3821967.1